One subsystem of iCZ946 (ecunha1996/model_analysis), a genome-scale metabolic model of an organism or community that the file does not name: 50 reactions and 32 genes.

reaction | equation | compartment | EC | gene rule | PMID
biliverdin reductase (nad(p)h) | Biliverdin + H+ + NADPH => Bilirubin + NADP+ | chloroplast | 1.3.1.24 | - | -
chlorophyllase | Chlorophyll a + H2O => Chlorophyllide a + Phytol | chloroplast | 3.1.1.14 | maker_Scaffold_247-augustus-gene-0.94 | -
chlorophyllide a demetalase | Chlorophyllide a <=> Magnesium + Pheophorbide a | chloroplast | - | - | -
Mg-protoporphyrin IX magnesium-lyase | ATP + H2O + Magnesium + Protoporphyrin IX => ADP + H+ + Magnesium protoporphyrin IX + Phosphate | chloroplast | 6.6.1.1 | (genemark_Scaffold_1402-abinit-gene-0.4 and maker_Scaffold_325-augustus-gene-0.210 and maker_Scaffold_1369-augustus-gene-0.47) or (genemark_Scaffold_1402-abinit-gene-0.4 and maker_Scaffold_325-augustus-gene-0.210 and maker_Scaffold_97-augustus-gene-0.123) | -
S-adenosyl-L-methionine:Mg-protoporphyrin IX methyltransferase | S-Adenosyl-L-methionine + Magnesium protoporphyrin IX <=> S-Adenosyl-L-homocysteine + H+ + Magnesium protoporphyrin IX monomethyl ester | chloroplast | 2.1.1.11 | maker_Scaffold_1107-augustus-gene-0.46 | -
Mg-protoporphyrin IX monomethyl ester (oxidative) cyclase I | H+ + Magnesium protoporphyrin IX monomethyl ester + NADPH + O2 => H2O + 13(1)-Hydroxy-magnesium-protoporphyrin IX 13-monomethyl ester + NADP+ | chloroplast | 1.14.13.81 | maker_Scaffold_299-augustus-gene-0.34 | -
Mg-protoporphyrin IX monomethyl ester (oxidative) cyclase II | 2 H+ + 13(1)-Hydroxy-magnesium-protoporphyrin IX 13-monomethyl ester + NADPH + O2 => 2 H2O + NADP+ + 13(1)-Oxo-magnesium-protoporphyrin IX 13-monomethyl ester | chloroplast | 1.14.13.81 | maker_Scaffold_299-augustus-gene-0.34 | -
Mg-protoporphyrin IX monomethyl ester (oxidative) cyclase III | NADPH + O2 + 13(1)-Oxo-magnesium-protoporphyrin IX 13-monomethyl ester => Divinylprotochlorophyllide a + 2 H2O + NADP+ | chloroplast | 1.14.13.81 | maker_Scaffold_299-augustus-gene-0.34 | -
divinylprotochlorophyllide oxidoreductase (light-dependent, 450 nm) | Divinylprotochlorophyllide a + H+ + NADPH + photon (417 to 472 nm, indigo/blue) => Divinyl chlorophyllide a + NADP+ | chloroplast | 1.3.1.33 | augustus_masked_Scaffold_667-abinit-gene-0.2 | -
divinyl chlorophyllide vinyl-reductase | Divinyl chlorophyllide a + H+ + NADPH <=> Chlorophyllide a + NADP+ | chloroplast | 1.3.1.75 | maker_Scaffold_2030-augustus-gene-0.15 | -
chlorophyllide a oxidase | Chlorophyllide a + O2 <=> Chlorophyllide b + H2O | chloroplast | 1.13.12.14 | augustus_masked_Scaffold_182-abinit-gene-0.11 | -
divinylprotochlorophyllide oxidoreductase (light-dependent, 648 nm) | Divinylprotochlorophyllide a + H+ + NADPH + photon (608 to 666 nm, orange/red) => Divinyl chlorophyllide a + NADP+ | chloroplast | 1.3.1.33 | augustus_masked_Scaffold_667-abinit-gene-0.2 | -
divinylprotochlorophyllide vinyl-reductase | Divinylprotochlorophyllide a + H+ + NADPH <=> NADP+ + Protochlorophyllide a | chloroplast | 1.3.1.75 | maker_Scaffold_2030-augustus-gene-0.15 | -
protochlorophyllide oxidoreductase (light-dependent, 450 nm) | H+ + NADPH + Protochlorophyllide a + photon (417 to 472 nm, indigo/blue) => Chlorophyllide a + NADP+ | chloroplast | 1.3.1.33 | augustus_masked_Scaffold_667-abinit-gene-0.2 | -
protochlorophyllide oxidoreductase (light-dependent, 648 nm) | H+ + NADPH + Protochlorophyllide a + photon (608 to 666 nm, orange/red) => Chlorophyllide a + NADP+ | chloroplast | 1.3.1.33 | augustus_masked_Scaffold_667-abinit-gene-0.2 | -
protochlorophyllide reductase (light-independent) | 2 ATP + 2 Reduced ferredoxin + 2 H2O + Protochlorophyllide a => 2 ADP + Chlorophyllide a + 2 Oxidized ferredoxin + 2 Phosphate | chloroplast | 1.3.7.7 | - | - Closed in the default model.
pheophorbide demethoxycarbonylase | 3 H+ + Pheophorbide a <=> methyl formate + Pyropheophorbide a | chloroplast | - | - | -
chlorophyll a synthase (geranylgeranyl) | Chlorophyllide a + Geranylgeranyl diphosphate => geranylgeranyl-Chlorophyllide a + H+ + Diphosphate | thylakoid | 2.5.1.62 | XM_002949088.1 | -
geranylgeranyl-chlorophyllide a reductase | geranylgeranyl-Chlorophyllide a + 3 H+ + 3 NADPH => Chlorophyll a + 3 NADP+ | thylakoid | 1.3.1.- | maker_Scaffold_458-augustus-gene-0.118 | -
chlorophyll a demetalase | Chlorophyll a + H+ <=> Magnesium + Pheophytin a | thylakoid | - | - | -
chlorophyll a epimerase | Chlorophyll a <=> Chlorophyll a' | thylakoid | - | (genemark_Scaffold_1402-abinit-gene-0.4 and maker_Scaffold_325-augustus-gene-0.210 and maker_Scaffold_1369-augustus-gene-0.47) or (genemark_Scaffold_1402-abinit-gene-0.4 and maker_Scaffold_325-augustus-gene-0.210 and maker_Scaffold_97-augustus-gene-0.123) | -
chlorophyll a synthase (phytyl) | Chlorophyllide a + Phytyl diphosphate => Chlorophyll a + H+ + Diphosphate | thylakoid | 2.5.1.62 | XM_002949088.1 | -
chlorophyll b synthase (geranylgeranyl) | Chlorophyllide b + Geranylgeranyl diphosphate => geranylgeranyl-Chlorophyllide b + H+ + Diphosphate | thylakoid | 2.5.1.62 | XM_002949088.1 | -
geranylgeranyl-chlorophyllide b reductase | geranylgeranyl-Chlorophyllide b + 3 H+ + 3 NADPH => Chlorophyll b + 3 NADP+ | thylakoid | 1.3.1.- | maker_Scaffold_458-augustus-gene-0.118 | -
chlorophyll b synthase (phytyl) | Chlorophyllide b + Phytyl diphosphate => Chlorophyll b + H+ + Diphosphate | thylakoid | 2.5.1.62 | XM_002949088.1 | -
heme c ligase (mitochondria) | Apocytochrome c + 2 H+ + Protoheme <=> Cytochrome c | mitochondrion | 4.4.1.17 | maker_Scaffold_1313-augustus-gene-0.74 | -
heme o synthase (mitochondria) | trans,trans-Farnesyl diphosphate + H+ + H2O + Protoheme => Heme O + Diphosphate | mitochondrion | 2.5.1.10 | genemark_Scaffold_952-abinit-gene-0.12 | -
heme a synthase (mitochondria) | Heme O + O2 => H2O + Heme A | mitochondrion | 1.-.-.- | maker_Scaffold_470-augustus-gene-0.42 | -
apoferritin Fe3-loading reaction (spontaneous) | Apoferritin + Fe3+ => Transferrin[Fe(III)]2 | chloroplast | - | - | -
transferrin[Fe(II)]2:NAD+ oxidoreductase | H+ + NADH + Transferrin[Fe(III)]2 <=> NAD+ + Transferrin[Fe(II)]2 | chloroplast | 1.16.1.2 | (maker_Scaffold_230-augustus-gene-0.75) or (genemark_Scaffold_36-abinit-gene-0.3) | -
release of Fe(II) from transferrin | Transferrin[Fe(II)]2 => Apotransferrin + Fe2+ | chloroplast | - | - | -
ferrochelatase | Fe2+ + Protoporphyrin IX => 2 H+ + Protoheme | chloroplast | 4.99.1.1 | maker_Scaffold_1798-augustus-gene-0.118 | -
heme c ligase (chloroplast) | Apocytochrome c + 2 H+ + Protoheme <=> Cytochrome c | chloroplast | 4.4.1.17 | maker_Scaffold_1313-augustus-gene-0.74 | -
ferroxidase | 4 Fe2+ + 4 H+ + O2 => 4 Fe3+ + 2 H2O | chloroplast | 1.16.3.1 | genemark_Scaffold_505-abinit-gene-0.18 | -
coproporphyrinogen I oxidase | Coproporphyrinogen I + 3 NADP+ <=> Coproporphyrin I + 3 H+ + 3 NADPH | chloroplast | - | - | -
coproporphyrinogen III oxidase | Coproporphyrinogen III + 3 NADP+ <=> Coproporphyrin III + 3 H+ + 3 NADPH | chloroplast | - | - | -
coproporphyrinogen III oxidase (O2 required) | Coproporphyrinogen III + 2 H+ + 2 O2 => 2 CO2 + 2 Hydrogen peroxide + Protoporphyrinogen IX | chloroplast | 1.3.3.3 | (maker_Scaffold_1429-augustus-gene-0.17) or (maker_Scaffold_53-augustus-gene-0.103) | -
protoporphyrinogen IX oxidase | 3 O2 + Protoporphyrinogen IX => 3 Hydrogen peroxide + Protoporphyrin IX | chloroplast | 1.3.3.4 | maker_Scaffold_371-augustus-gene-0.142 | -
glutamate-1-semialdehyde aminotransferase | L-Glutamate 1-semialdehyde <=> 5-Amino-4-oxopentanoate + H+ | chloroplast | 5.4.3.8 | maker_Scaffold_2123-augustus-gene-0.11 | -
porphobilinogen synthase | 2 5-Amino-4-oxopentanoate + H+ => 2 H2O + Porphobilinogen | chloroplast | 4.2.1.24 | maker_Scaffold_119-augustus-gene-0.94 | -
porphobilinogen deaminase | H2O + 4 Porphobilinogen <=> Hydroxymethylbilane + 4 Ammonium | chloroplast | 2.5.1.61 | maker_Scaffold_1615-augustus-gene-0.55 | -
uroporphyrinogen I synthase | Hydroxymethylbilane => H2O + Uroporphyrinogen I | chloroplast | - | - | -
uroporphyrinogen I reductase | 3 NADP+ + Uroporphyrinogen I <=> 3 H+ + 3 NADPH + Uroporphyrin I | chloroplast | - | - | -
uroporphyrinogen decarboxylase (uroporphyrinogen I) | 4 H+ + Uroporphyrinogen I => 4 CO2 + Coproporphyrinogen I | chloroplast | 4.1.1.37 | (genemark_Scaffold_1120-abinit-gene-0.23) or (maker_Scaffold_2326-augustus-gene-0.18) | -
uroporphyrinogen III synthase | Hydroxymethylbilane => H2O + Uroporphyrinogen III | chloroplast | 4.2.1.75 | maker_Scaffold_758-augustus-gene-0.38 | -
uroporphyrinogen methyltransferase | 2 S-Adenosyl-L-methionine + Uroporphyrinogen III => 2 S-Adenosyl-L-homocysteine + dihydrosirohydrochlorin + 2 H+ | chloroplast | 2.1.1.107 | maker_Scaffold_1159-augustus-gene-0.67 | -
uroporphyrinogen III oxidase | 3 NADP+ + Uroporphyrinogen III <=> 3 H+ + 3 NADPH + Uroporphyrin III | chloroplast | - | - | -
uroporphyrinogen decarboxylase (uroporphyrinogen III) | 4 H+ + Uroporphyrinogen III => 4 CO2 + Coproporphyrinogen III | chloroplast | 4.1.1.37 | (genemark_Scaffold_1120-abinit-gene-0.23) or (maker_Scaffold_2326-augustus-gene-0.18) | -
glutamyl-tRNA reductase | L-Glutamyl-tRNA(Glu) + H+ + NADPH => L-Glutamate 1-semialdehyde + NADP+ + tRNA(Glu) | chloroplast | 1.2.1.70 | maker_Scaffold_137-augustus-gene-0.65 | -
glutamyl-tRNA synthetase | ATP + L-Glutamate + tRNA(Glu) => AMP + L-Glutamyl-tRNA(Glu) + H+ + Diphosphate | chloroplast | 6.1.1.17 | (genemark_Scaffold_874-abinit-gene-0.9) or (genemark_Scaffold_1261-abinit-gene-0.21) | -

Subsystem: Porphyrin and chlorophyll metabolism